AGORA 1.03 Vibrio furnissii NCTC 11218: Tyrosine metabolism
Organism: Vibrio furnissii NCTC 11218
13 reactions and 15 genes.

- 3,4-Dihydroxymandelaldehyde + H+ + NADH ⇌ 3,4-Dihydroxyphenylethyleneglycol + NAD+ in the cytosol. 3, 4-Dihydroxyphenylethyleneglycol:NAD+ Oxidoreductase (EC 1.1.1.1), encoded by g.3645.peg.2862 or g.3645.peg.426 or g.3645.peg.3400 or g.3645.peg.3084.
- L-dopa + H+ → CO2 + dopaminium(1+) in the cytosol. 3-Hydroxy-L-Tyrosine Carboxy-Lyase (EC 4.1.1.28), encoded by g.3645.peg.4340.
- 5-Carboxymethyl-2-hydroxymuconate ⇌ 5-Carboxy-2-oxohept-3-enedioate in the cytosol. 5 carboxymethyl 2 hydroxymuconate delta isomerase, encoded by g.3645.peg.4401.
- L-Arogenate + NAD+ ⇌ CO2 + NADH + L-tyrosine in the cytosol. Arogenate dehydrogenase (NAD+), encoded by 903510.3.peg.951.
- H+ + L-tyrosine → CO2 + tyraminium in the cytosol. L-Tyrosine Carboxy-Lyase (EC 4.1.1.25, 4.1.1.28), encoded by g.3645.peg.4340.
- 2-Oxoglutarate + L-tyrosine ⇌ 3-(4-hydroxyphenyl)pyruvate + L-glutamate(1-) in the cytosol. Tyrosine Transaminase (EC 2.6.1.1, 2.6.1.5, 2.6.1.57), encoded by 903510.3.peg.1531 or 903510.3.peg.3879.
- 3-(4-hydroxyphenyl)pyruvate + O2 → CO2 + homogentisate in the cytosol. 4-Hydroxyphenylpyruvate:Oxygen Oxidoreductase (EC 1.13.11.27), encoded by (g.3645.peg.519 or g.3645.peg.468) or (g.3645.peg.468 or g.3645.peg.519).
- homogentisate + O2 → 4-maleylacetoacetate + H+ in the cytosol. Homogentisate:Oxygen 1, 2-Oxidoreductase (Decyclizing) (EC 1.13.11.5), encoded by g.3645.peg.613.
- 3-(4-hydroxyphenyl)pyruvate + CoA + Oxidized ferredoxin + H+ ⇌ CO2 + Reduced ferredoxin + 4-Hydroxyphenylacetyl-CoA in the cytosol. indolepyruvate ferredoxin oxidoreductase (hydroxyphenylpyvurate), no gene assigned.
- 4-hydroxyphenylacetate + ATP + CoA ⇌ AMP + 4-Hydroxyphenylacetyl-CoA + Diphosphate in the cytosol. phenylacetate-CoA ligase (hydroxyphenylacetate), no gene assigned.
- Oxidized ferredoxin + H2O + methylammonium → formaldehyde + Reduced ferredoxin + Ammonium in the cytosol. Methylamine:(acceptor) oxidoreductase (deaminating), encoded by g.3645.peg.1055 or g.3645.peg.1026.
- NAD+ + Prephenate → 3-(4-hydroxyphenyl)pyruvate + CO2 + NADH in the cytosol. prephenate dehydrogenase (EC 1.3.1.12), encoded by 903510.3.peg.951.
- NADP+ + Prephenate → 3-(4-hydroxyphenyl)pyruvate + CO2 + NADPH in the cytosol. PrephenateNADP+ oxidoreductase(decarboxylating) (EC 1.3.1.13), encoded by g.3645.peg.4515.

Genes: g.3645.peg.2862, g.3645.peg.426, g.3645.peg.3400, g.3645.peg.3084, g.3645.peg.519, g.3645.peg.468, g.3645.peg.4340, g.3645.peg.4401, g.3645.peg.613, 903510.3.peg.951, g.3645.peg.1055, g.3645.peg.1026, g.3645.peg.4515, 903510.3.peg.1531, 903510.3.peg.3879